GCA_025148125.1 (dienerlab/2026_strain_course): dissimilatory sulfate reduction I (to hydrogen sufide))
Organism: an organism or community that the file does not name
5 reactions and 5 genes.

1. ATP:sulfate adenylyltransferase (rxn00379_c0), EC 2.7.7.4
   ATP + Sulfate <=> PPi + APS  (cytosol)
   Genes: CP102267_1_3705 and CP102267_1_3706

2. AMP,sulfite:acceptor oxidoreductase (adenosine-5'-phosphosulfate-forming) (rxn11934_c0), EC 1.8.99.2
   APS + FADH2 => 2 H+ + AMP + FAD + Sulfite  (cytosol)
   Genes: CP102267_1_3708

3. dissimilatory sufite reductase (rxn90127_c0)
   3 H+ + NADH + Sulfite + [DsrC]-dithiol-c0 => 3 H2O + NAD + [DsrC]-trisulfide-c0  (cytosol)
   Genes: CP102267_1_2833 and CP102267_1_2834

4. DsrC-trisufide reductase (rxn90128_c0)
   2 Menaquinol 8 + [DsrC]-trisulfide-c0 => 2 H+ + H2S + 2 Menaquinone 8 + [DsrC]-dithiol-c0  (cytosol)

5. ATP:selenate adenylyltransferase (rxn03373_c0), EC 2.7.7.4
   ATP + Selenate => PPi + H+ + Adenylylselenate  (cytosol)
   Genes: CP102267_1_3705 and CP102267_1_3706

Genes: CP102267_1_3705, CP102267_1_3706, CP102267_1_3708, CP102267_1_2833, CP102267_1_2834